Pentose and glucuronate interconversions in an organism or community that the file does not name
Subsystem of Escherichia_6 (cgj-tang/MAMBO_MCMC_run), a genome-scale metabolic model of an organism or community that the file does not name. It holds 19 reactions and 23 genes.
The model file names no subsystems; reactions are grouped by the subsystem or pathway that their identifiers have in BiGG, VMH, KEGG or MetaCyc, so a group may be only a fragment of its pathway.

reaction | equation | compartment | EC | gene rule | PMID
D-Galacturonate ketol-isomerase | D-Galacturonate ⇌ D-Tagaturonate | cytosol_0 | 5.3.1.12 | kb|g.3205.peg.3784 | -
D-Altronate:NAD+ 3-oxidoreductase | NAD + D-Altronate ⇌ NADH + H+ + D-Tagaturonate | cytosol_0 | 1.1.1.58 | kb|g.3205.peg.3798 | -
D-Altronate hydro-lyase | D-Altronate → H2O + 2-keto-3-deoxygluconate | cytosol_0 | 4.2.1.7 | (kb|g.3205.peg.3655) or (kb|g.3205.peg.1376) | -
3-dehydro-L-gulonate-6-phosphate carboxy-lyase | H+ + 3-keto-L-gulonate-6-phosphate → CO2 + L-Xylulose 5-phosphate | cytosol_0 | 4.1.1.85 | kb|g.3205.peg.1203 | -
L-ribulose-5-phosphate 3-epimerase | L-ribulose-5-phosphate ⇌ L-Xylulose 5-phosphate | cytosol_0 | 5.-.-.-, 5.1.3.1, 5.1.3.22 | kb|g.3205.peg.1545 | -
L-Arabinose ketol-isomerase | L-Arabinose ⇌ L-Ribulose | cytosol_0 | 5.3.1.4 | kb|g.3205.peg.2002 | -
ATP:L-ribulose 5-phosphotransferase | ATP + L-Ribulose ⇌ ADP + L-ribulose-5-phosphate | cytosol_0 | 2.7.1.16 | kb|g.3205.peg.2137 | -
L-ribulose-5-phosphate 4-epimerase | L-ribulose-5-phosphate ⇌ D-Xylulose5-phosphate | cytosol_0 | 5.1.3.4 | (kb|g.3205.peg.2378) or (kb|g.3205.peg.1173) | -
ATP:D-xylulose 5-phosphotransferase | ATP + D-Lyxulose ⇌ ADP + D-Xylulose5-phosphate | cytosol_0 | 2.7.1.17 | kb|g.3205.peg.2035 | -
D-mannonate hydro-lyase | D-Mannonate → H2O + 2-keto-3-deoxygluconate | cytosol_0 | 4.2.1.8 | kb|g.3205.peg.1065 | -
ATP:D-ribulose 5-phosphotransferase | ATP + D-Ribulose ⇌ ADP + D-Ribulose5-phosphate | cytosol_0 | 2.7.1.16, 2.7.1.47 | kb|g.3205.peg.2137 | -
ATP:L-rhamnulose 1-phosphotransferase | ATP + L-Lyxulose ⇌ ADP + L-Xylulose 1-phosphate | cytosol_0 | 2.7.1.5 | kb|g.3205.peg.4648 | -
D-Mannonate:NAD+ 5-oxidoreductase | NAD + D-Mannonate ⇌ NADH + H+ + D-Fructuronate | cytosol_0 | 1.1.1.57 | (kb|g.3205.peg.1920) or (kb|g.3205.peg.3733) or (kb|g.3205.peg.2734) | -
D-Glucuronate ketol-isomerase | Glucuronate ⇌ D-Fructuronate | cytosol_0 | 5.3.1.12 | kb|g.3205.peg.3784 | -
3-Dehydro-L-gulonate:NAD+ 2-oxidoreductase | NAD + 3-Dehydro-L-gulonate ⇌ NADH + H+ + 2,3-Dioxo-L-gulonate | cytosol_0 | 1.1.1.130 | kb|g.3205.peg.2981 | -
3-Dehydro-L-gulonate:NADP+ 2-oxidoreductase | NADP + 3-Dehydro-L-gulonate ⇌ NADPH + H+ + 2,3-Dioxo-L-gulonate | cytosol_0 | 1.1.1.130 | kb|g.3205.peg.2981 | -
D-Xylose ketol-isomerase | Xylose ⇌ D-Lyxulose | cytosol_0 | 5.3.1.5 | kb|g.3205.peg.2142 | -
UTP:alpha-D-glucose-1-phosphate uridylyltransferase | UTP + Glucose-1-phosphate ⇌ PPi + UDP-glucose | cytosol_0 | 2.7.7.9 | (kb|g.3205.peg.4936) or (kb|g.3205.peg.755) or (kb|g.3205.peg.1672) | -
UDPglucose:NAD+ oxidoreductase | H2O + 2 NAD + UDP-glucose ⇌ 2 NADH + 3 H+ + UDPglucuronate | cytosol_0 | 1.1.1.22 | (kb|g.3205.peg.4455) or (kb|g.3205.peg.1224) | -

Genes: kb|g.3205.peg.2035, kb|g.3205.peg.2137, kb|g.3205.peg.3784, kb|g.3205.peg.3655, kb|g.3205.peg.1376, kb|g.3205.peg.1203, kb|g.3205.peg.2002, kb|g.3205.peg.1065, kb|g.3205.peg.4648, kb|g.3205.peg.1920, kb|g.3205.peg.3733, kb|g.3205.peg.2734, kb|g.3205.peg.3798, kb|g.3205.peg.2981, kb|g.3205.peg.2378, kb|g.3205.peg.1173, kb|g.3205.peg.2142, kb|g.3205.peg.4455, kb|g.3205.peg.1224, kb|g.3205.peg.4936, kb|g.3205.peg.755, kb|g.3205.peg.1672, kb|g.3205.peg.1545